Metabolic pathways - Dictyoglomus turgidum (part 4 of 5)
KEGG pathway dtu01100
Organism: Dictyoglomus turgidum (Prokaryotes > Bacteria > Dictyoglomota > Dictyoglomus)
Derived from the reference map by orthology, which does not show that the pathway is active here.
Only part of this genome's gene assignments is listed here.

[Further reactions]
* UDP-N-acetyl-alpha-D-glucosamine <=> UDP-N-acetyl-D-mannosamine (R00420, EC 5.1.3.14). Catalysed by UDP-N-acetylglucosamine 2-epimerase (non-hydrolysing): Dtur_1413.
* D-Ribose 5-phosphate <=> 5-Phospho-alpha-D-ribose 1-diphosphate. ATP + D-Ribose 5-phosphate <=> AMP + 5-Phospho-alpha-D-ribose 1-diphosphate (R01049, EC 2.7.6.1). Catalysed by ribose-phosphate pyrophosphokinase: Dtur_0783.
* ADP + Orthophosphate <=> ATP + H2O. ATP + H2O <=> ADP + Orthophosphate (R00086, EC 3.6.1.15). Catalysed by nucleoside-triphosphatase: Dtur_1583.
* D-Ribose 5-phosphate + D-Glyceraldehyde 3-phosphate + L-Glutamine <=> Pyridoxal phosphate. D-Ribose 5-phosphate + D-Glyceraldehyde 3-phosphate + L-Glutamine <=> Pyridoxal phosphate + L-Glutamate + 3 H2O + Orthophosphate (R10089, EC 4.3.3.6). Catalysed by pyridoxal 5'-phosphate synthase pdxS subunit: Dtur_1484; pyridoxal 5'-phosphate synthase pdxT subunit: Dtur_1483.
* 2-Oxoadipate <=> Glutaryl-CoA. 2-Oxoadipate + CoA + NAD+ <=> Glutaryl-CoA + CO2 + NADH + H+ (R01933, EC 1.2.1.-). Catalysed by dihydrolipoyl dehydrogenase: Dtur_0515.
* 4,4'-Diaponeurosporenic acid <=> Glucosyl-4,4'-diaponeurosporenoate (R07655, EC 2.4.1.-). Catalysed by 4,4'-diaponeurosporenoate glycosyltransferase: Dtur_0335, Dtur_0337.
* Malonyl-[acyl-carrier protein] + Hexadecanoyl-[acp] <=> 3-Oxostearoyl-[acp]. Hexadecanoyl-[acp] + Malonyl-[acyl-carrier protein] <=> 3-Oxostearoyl-[acp] + Acyl-carrier protein + CO2 (R07762, EC 2.3.1.179). Catalysed by 3-oxoacyl-[acyl-carrier-protein] synthase II: Dtur_0945.
* 3-Oxostearoyl-[acp] <=> (3R)-3-Hydroxyoctadecanoyl-[acyl-carrier protein]. 3-Oxostearoyl-[acp] + NADPH + H+ <=> (3R)-3-Hydroxyoctadecanoyl-[acyl-carrier protein] + NADP+ (R07763, EC 1.1.1.100). Catalysed by 3-oxoacyl-[acyl-carrier protein] reductase: Dtur_0943.
* (3R)-3-Hydroxyoctadecanoyl-[acyl-carrier protein] <=> (2E)-Octadecenoyl-[acp]. (3R)-3-Hydroxyoctadecanoyl-[acyl-carrier protein] <=> (2E)-Octadecenoyl-[acp] + H2O (R07764, EC 2.3.1.-, 4.2.1.-). Catalysed by 3-hydroxyacyl-[acyl-carrier-protein] dehydratase: Dtur_0821.
* (2E)-Octadecenoyl-[acp] <=> Octadecanoyl-[acyl-carrier protein]. (2E)-Octadecenoyl-[acp] + NADH + H+ <=> Octadecanoyl-[acyl-carrier protein] + NAD+ (R07765, EC 1.3.1.9). Catalysed by enoyl-[acyl-carrier protein] reductase I: Dtur_0407.
* Retinol <=> Retinal. Retinol + NAD+ <=> Retinal + NADH + H+ (R02124, EC 1.1.1.1). Catalysed by alcohol dehydrogenase: Dtur_0334; alcohol dehydrogenase, propanol-preferring: Dtur_0630.
* CoA <=> Acyl-carrier protein. CoA + Apo-[acyl-carrier protein] <=> Adenosine 3',5'-bisphosphate + Acyl-carrier protein (R01625, EC 2.7.8.7). Catalysed by holo-[acyl-carrier protein] synthase: Dtur_1021.
* L-Glutamate <=> L-Glutamine. L-Glutamine + H2O <=> L-Glutamate + Ammonia (R00256, EC 3.5.1.2, 6.3.5.5). Catalysed by carbamoyl-phosphate synthase large subunit: Dtur_0588, Dtur_1782; carbamoyl-phosphate synthase small subunit: Dtur_1783; phosphoribosylformylglycinamidine synthase subunit PurQ / glutaminase: Dtur_1421.
* L-Glutamate <=> D-Glutamate (R00260, EC 5.1.1.3). Catalysed by glutamate racemase: Dtur_1349.
* 2-Oxoglutarate <=> L-Glutamate. 2 L-Glutamate + NADP+ <=> L-Glutamine + 2-Oxoglutarate + NADPH + H+ (R00114, EC 1.4.1.13). Catalysed by glutamate synthase (NADPH) small chain: Dtur_1068.
* Glycine <=> L-Threonine. L-Threonine <=> Glycine + Acetaldehyde (R00751, EC 4.1.2.48). Catalysed by threonine aldolase: Dtur_0449.
* L-Threonine <=> L-2-Amino-3-oxobutanoic acid. L-Threonine + NAD+ <=> L-2-Amino-3-oxobutanoic acid + NADH + H+ (R01465, EC 1.1.1.103). Catalysed by threonine 3-dehydrogenase: Dtur_0697.
* (S)-Lactate <=> (R)-Lactate (R01450, EC 5.1.2.1). Catalysed by lactate racemase: Dtur_0486.
* Acetyl phosphate <=> Acetate. Acetyl phosphate + H2O <=> Acetate + Orthophosphate (R00317, EC 3.6.1.7). Catalysed by acylphosphatase: Dtur_1396.
* Pyruvate <=> (S)-Lactate. (S)-Lactate + NAD+ <=> Pyruvate + NADH + H+ (R00703, EC 1.1.1.27). Catalysed by L-lactate dehydrogenase: Dtur_0700.
* D-Alanine <=> D-Alanyl-D-alanine. ATP + 2 D-Alanine <=> ADP + Orthophosphate + D-Alanyl-D-alanine (R01150, EC 6.3.2.4). Catalysed by D-alanine-D-alanine ligase: Dtur_0952.
* L-Cysteine + [Enzyme]-cysteine <=> [Enzyme]-S-sulfanylcysteine. [Enzyme]-cysteine + L-Cysteine <=> [Enzyme]-S-sulfanylcysteine + L-Alanine (R07460, EC 2.8.1.7). Catalysed by cysteine desulfurase: Dtur_0719.
* Phosphoenolpyruvate <=> Pyruvate. Nucleoside triphosphate + Pyruvate <=> NDP + Phosphoenolpyruvate (R02320, EC 2.7.1.40). Catalysed by pyruvate kinase: Dtur_1796.
* Oxaloacetate <=> L-Aspartate. L-Aspartate + H2O + Oxygen <=> Oxaloacetate + Ammonia + Hydrogen peroxide (R00357, EC 1.4.3.16). Catalysed by L-aspartate oxidase: Dtur_0753.
* 2-Oxoglutarate <=> Succinyl-CoA. 2-Oxoglutarate + CoA + NAD+ <=> Succinyl-CoA + CO2 + NADH + H+ (R08549, EC 1.2.1.105). Catalysed by dihydrolipoyl dehydrogenase: Dtur_0515.
* D-Glutamate <=> D-Glutamine. D-Glutamine + H2O <=> D-Glutamate + Ammonia (R01579, EC 3.5.1.2). Catalysed by phosphoribosylformylglycinamidine synthase subunit PurQ / glutaminase: Dtur_1421.
* 5'-Methylthioadenosine <=> 5'-S-Methyl-5'-thioinosine. 5'-Methylthioadenosine + H2O <=> 5'-S-Methyl-5'-thioinosine + Ammonia (R09660, EC 3.5.4.31). Catalysed by 5-methylthioadenosine/S-adenosylhomocysteine deaminase: Dtur_0930.
* 5'-S-Methyl-5'-thioinosine <=> S-Methyl-5-thio-D-ribose 1-phosphate. 5'-S-Methyl-5'-thioinosine + Orthophosphate <=> Hypoxanthine + S-Methyl-5-thio-D-ribose 1-phosphate (R09668, EC 2.4.2.44). Catalysed by 5'-methylthioinosine phosphorylase: Dtur_0928.
* Mandelonitrile <=> Prunasin. Prunasin + H2O <=> Mandelonitrile + D-Glucose (R02558, EC 3.2.1.21). Catalysed by beta-glucosidase: Dtur_0289, Dtur_1723; beta-glucosidase: Dtur_0462, Dtur_1799.
* Prunasin <=> Amygdalin. Prunasin + D-Glucose <=> Amygdalin + H2O (R02985, EC 3.2.1.21). Catalysed by beta-glucosidase: Dtur_0289, Dtur_1723; beta-glucosidase: Dtur_0462, Dtur_1799.
* Quercetin <=> Isoquercitrin. Isoquercitrin + H2O <=> Quercetin + beta-D-Glucose (R13065, EC 3.2.1.21). Catalysed by beta-glucosidase: Dtur_0289, Dtur_1723; beta-glucosidase: Dtur_0462, Dtur_1799.
* Glycerone phosphate <=> Methylglyoxal. Glycerone phosphate <=> Methylglyoxal + Orthophosphate (R01016, EC 4.2.3.3). Catalysed by methylglyoxal synthase: Dtur_0861.
* D-Fructose 6-phosphate <=> D-Fructose 1,6-bisphosphate. Diphosphate + D-Fructose 6-phosphate <=> Orthophosphate + D-Fructose 1,6-bisphosphate (R00764, EC 2.7.1.90). Catalysed by ATP-dependent phosphofructokinase / diphosphate-dependent phosphofructokinase: Dtur_1385.
* D-Ribulose 5-phosphate <=> D-Ribulose. ATP + D-Ribulose <=> ADP + D-Ribulose 5-phosphate (R01526, EC 2.7.1.16). Catalysed by L-ribulokinase: Dtur_1748.
* GTP <=> Guanosine 3'-diphosphate 5'-triphosphate. ATP + GTP <=> AMP + Guanosine 3'-diphosphate 5'-triphosphate (R00429, EC 2.7.6.5). Catalysed by GTP diphosphokinase / guanosine-3',5'-bis(diphosphate) 3'-diphosphatase: Dtur_0971.
* Guanosine 3',5'-bis(diphosphate) <=> GDP. Guanosine 3',5'-bis(diphosphate) + H2O <=> GDP + Diphosphate (R00336, EC 3.1.7.2). Catalysed by GTP diphosphokinase / guanosine-3',5'-bis(diphosphate) 3'-diphosphatase: Dtur_0971.
* GDP <=> GTP. GTP + Pyruvate <=> GDP + Phosphoenolpyruvate (R00430, EC 2.7.1.40). Catalysed by pyruvate kinase: Dtur_1796.
* GTP <=> 3',5'-Cyclic GMP. GTP <=> 3',5'-Cyclic GMP + Diphosphate (R00434, EC 4.6.1.1). Catalysed by adenylate cyclase: Dtur_1218.
* Guanine <=> GMP. GMP + Diphosphate <=> Guanine + 5-Phospho-alpha-D-ribose 1-diphosphate (R01229, EC 2.4.2.8). Catalysed by hypoxanthine phosphoribosyltransferase: Dtur_0169.
* Xanthine <=> Xanthosine 5'-phosphate. Xanthosine 5'-phosphate + Diphosphate <=> Xanthine + 5-Phospho-alpha-D-ribose 1-diphosphate (R02142, EC 2.4.2.8). Catalysed by hypoxanthine phosphoribosyltransferase: Dtur_0169.
* Xanthosine 5'-phosphate <=> Xanthosine. Xanthosine 5'-phosphate + H2O <=> Xanthosine + Orthophosphate (R02719, EC 3.1.3.5). Catalysed by 5'/3'-nucleotidase: Dtur_1108.
* dGTP <=> dGMP. dGTP + H2O <=> dGMP + Diphosphate (R01855, EC 3.6.1.-). Catalysed by XTP/dITP diphosphohydrolase: Dtur_1337.
* dGTP <=> Deoxyguanosine. dGTP + H2O <=> Deoxyguanosine + Triphosphate (R01856, EC 3.1.5.1). Catalysed by dGTPase: Dtur_1317.
* Deoxyguanosine <=> dGMP. dGMP + H2O <=> Deoxyguanosine + Orthophosphate (R01968, EC 3.1.3.5). Catalysed by 5'/3'-nucleotidase: Dtur_1108.
* GTP <=> dGTP. GTP + Formate <=> dGTP + CO2 + H2O (R11633, EC 1.1.98.6). Catalysed by ribonucleoside-triphosphate reductase (formate): Dtur_1698.
* Folinic acid <=> 5,10-Methenyltetrahydrofolate. ATP + Folinic acid + H+ <=> ADP + Orthophosphate + 5,10-Methenyltetrahydrofolate (R02301, EC 6.3.3.2). Catalysed by 5-formyltetrahydrofolate cyclo-ligase: Dtur_1222.
* Tetrahydrofolate <=> 10-Formyltetrahydrofolate. L-Methionyl-tRNA + 10-Formyltetrahydrofolate <=> Tetrahydrofolate + N-Formylmethionyl-tRNA (R03940, EC 2.1.2.9). Catalysed by methionyl-tRNA formyltransferase: Dtur_1439.
* Tetrahydrofolate <=> 5,10-Methenyltetrahydrofolate. 5'-Phosphoribosylglycinamide + 5,10-Methenyltetrahydrofolate + H2O <=> 5'-Phosphoribosyl-N-formylglycinamide + Tetrahydrofolate (R04326, EC 2.1.2.2). Catalysed by phosphoribosylglycinamide formyltransferase 1: Dtur_1417.
* Adenylyl sulfate <=> P1,P4-Bis(5'-adenosyl)tetraphosphate. Adenylyl sulfate + ATP <=> Sulfate + P1,P4-Bis(5'-adenosyl)tetraphosphate (R01618, EC 2.7.7.53). Catalysed by ATP adenylyltransferase: Dtur_1387.
* Adenosine <=> Adenine. Adenosine + Orthophosphate <=> Adenine + alpha-D-Ribose 1-phosphate (R01561, EC 2.4.2.1). Catalysed by purine-nucleoside/S-methyl-5'-thioadenosine phosphorylase / adenosine deaminase: Dtur_1240.
* P1,P4-Bis(5'-adenosyl)tetraphosphate <=> ADP. ADP + ATP <=> Orthophosphate + P1,P4-Bis(5'-adenosyl)tetraphosphate (R00126, EC 2.7.7.53). Catalysed by ATP adenylyltransferase: Dtur_1387.
* ATP <=> 3',5'-Cyclic AMP. ATP <=> 3',5'-Cyclic AMP + Diphosphate (R00089, EC 4.6.1.1). Catalysed by adenylate cyclase: Dtur_1218.
* dATP <=> dADP. dATP + Pyruvate <=> dADP + Phosphoenolpyruvate (R01138, EC 2.7.1.40). Catalysed by pyruvate kinase: Dtur_1796.
* dADP <=> dAMP. ATP + dAMP <=> ADP + dADP (R01547, EC 2.7.4.3). Catalysed by adenylate kinase: Dtur_1001.
* dAMP <=> Deoxyadenosine. dAMP + H2O <=> Deoxyadenosine + Orthophosphate (R02088, EC 3.1.3.5). Catalysed by 5'/3'-nucleotidase: Dtur_1108.
* ATP <=> dATP. ATP + Formate <=> dATP + CO2 + H2O (R11634, EC 1.1.98.6). Catalysed by ribonucleoside-triphosphate reductase (formate): Dtur_1698.
* Cob(I)yrinate a,c diamide <=> Adenosyl cobyrinate a,c diamide. Cob(I)yrinate a,c diamide + ATP <=> Adenosyl cobyrinate a,c diamide + Triphosphate (R05220, EC 2.5.1.17). Catalysed by cob(I)alamin adenosyltransferase: Dtur_0038.
* IMP <=> Hypoxanthine. IMP + Diphosphate <=> Hypoxanthine + 5-Phospho-alpha-D-ribose 1-diphosphate (R01132, EC 2.4.2.8). Catalysed by hypoxanthine phosphoribosyltransferase: Dtur_0169.
* Dimethylallyl diphosphate <=> tRNA containing 6-isopentenyladenosine. Dimethylallyl diphosphate + tRNA adenine <=> Diphosphate + tRNA containing 6-isopentenyladenosine (R01122, EC 2.5.1.75). Catalysed by tRNA dimethylallyltransferase: Dtur_1079.
* 3-Methyl-2-oxobutanoic acid <=> [Dihydrolipoyllysine-residue (2-methylpropanoyl)transferase] S-(2-methylpropanoyl)dihydrolipoyllysine. 3-Methyl-2-oxobutanoic acid + Enzyme N6-(lipoyl)lysine <=> [Dihydrolipoyllysine-residue (2-methylpropanoyl)transferase] S-(2-methylpropanoyl)dihydrolipoyllysine + CO2 (R01701, EC 1.2.4.4). Catalysed by 2-oxoisovalerate dehydrogenase E1 component: Dtur_0419.
* 2-Oxobutanoate <=> Propanoyl-CoA. 2 Oxidized ferredoxin + 2-Oxobutanoate + CoA <=> 2 Reduced ferredoxin + Propanoyl-CoA + CO2 + 2 H+ (R01199, EC 1.2.7.1). Catalysed by pyruvate ferredoxin oxidoreductase alpha subunit: Dtur_0262; pyruvate ferredoxin oxidoreductase beta subunit: Dtur_0263; pyruvate ferredoxin oxidoreductase delta subunit: Dtur_0261; pyruvate ferredoxin oxidoreductase gamma subunit: Dtur_0260.
* 2-Oxobutanoate <=> 2-(alpha-Hydroxypropyl)thiamine diphosphate. 2-Oxobutanoate + Thiamin diphosphate <=> 2-(alpha-Hydroxypropyl)thiamine diphosphate + CO2 (R10996, EC 1.2.4.4). Catalysed by 2-oxoisovalerate dehydrogenase E1 component: Dtur_0419.
* 2-(alpha-Hydroxypropyl)thiamine diphosphate <=> Enzyme N6-(S-propyldihydrolipoyl)lysine. 2-(alpha-Hydroxypropyl)thiamine diphosphate + Enzyme N6-(lipoyl)lysine <=> Enzyme N6-(S-propyldihydrolipoyl)lysine + Thiamin diphosphate (R10997, EC 1.2.4.4). Catalysed by 2-oxoisovalerate dehydrogenase E1 component: Dtur_0419.
* (S)-3-Methyl-2-oxopentanoic acid <=> [Dihydrolipoyllysine-residue (2-methylpropanoyl)transferase] S-(2-methylbutanoyl)dihydrolipoyllysine. (S)-3-Methyl-2-oxopentanoic acid + Enzyme N6-(lipoyl)lysine <=> [Dihydrolipoyllysine-residue (2-methylpropanoyl)transferase] S-(2-methylbutanoyl)dihydrolipoyllysine + CO2 (R04225, EC 1.2.4.4). Catalysed by 2-oxoisovalerate dehydrogenase E1 component: Dtur_0419.
* alpha-D-Glucose <=> D-Fructose (R00878, EC 5.3.1.5). Catalysed by xylose isomerase: Dtur_1696.
* D-Fructose <=> D-Fructose 6-phosphate. ATP + D-Fructose <=> ADP + D-Fructose 6-phosphate (R00760, EC 2.7.1.4). Catalysed by fructokinase: Dtur_0795.
* D-Fructose 1-phosphate <=> Glycerone phosphate. D-Fructose 1-phosphate <=> Glycerone phosphate + D-Glyceraldehyde (R02568, EC 4.1.2.13). Catalysed by fructose-bisphosphate aldolase, class II: Dtur_0035.
* D-Fructose 1-phosphate <=> D-Fructose 1,6-bisphosphate. ATP + D-Fructose 1-phosphate <=> ADP + D-Fructose 1,6-bisphosphate (R13203, EC 2.7.1.56). Catalysed by 1-phosphofructokinase: Dtur_0866.
* beta-D-Glucose <=> beta-D-Glucose 6-phosphate. ATP + beta-D-Glucose <=> ADP + beta-D-Glucose 6-phosphate (R01600, EC 2.7.1.2). Catalysed by glucokinase: Dtur_0887, Dtur_1116.
* CTP <=> CMP. CTP + H2O <=> CMP + Diphosphate (R00515, EC 3.6.1.-). Catalysed by nucleoside triphosphate pyrophosphatase: Dtur_1405.
* CMP <=> Cytidine. CMP + H2O <=> Cytidine + Orthophosphate (R00511, EC 3.1.3.5). Catalysed by 5'/3'-nucleotidase: Dtur_1108.
* Cytidine <=> Uridine. Cytidine + H2O <=> Uridine + Ammonia (R01878, EC 3.5.4.5). Catalysed by cytidine deaminase: Dtur_1324.
* Cytidine <=> Cytosine. Cytidine + Orthophosphate <=> Cytosine + alpha-D-Ribose 1-phosphate (R02296, EC 2.4.2.2). Catalysed by pyrimidine-nucleoside phosphorylase: Dtur_1471.
* CMP <=> Cytidine. ATP + Cytidine <=> ADP + CMP (R00513, EC 2.7.1.48). Catalysed by uridine kinase: Dtur_0031.
* CMP <=> Cytidine. UTP + Cytidine <=> UDP + CMP (R00516). Catalysed by uridine kinase: Dtur_0031.
* CMP <=> Cytidine. GTP + Cytidine <=> GDP + CMP (R00517, EC 2.7.1.48). Catalysed by uridine kinase: Dtur_0031.
* CMP <=> Cytidine. dATP + Cytidine <=> dADP + CMP (R01548). Catalysed by uridine kinase: Dtur_0031.
* CMP <=> Cytidine. dGTP + Cytidine <=> dGDP + CMP (R02091). Catalysed by uridine kinase: Dtur_0031.
* CMP <=> Cytidine. dCTP + Cytidine <=> dCDP + CMP (R02371). Catalysed by uridine kinase: Dtur_0031.
* CMP <=> Cytidine. dUTP + Cytidine <=> dUDP + CMP (R02372). Catalysed by uridine kinase: Dtur_0031.
* dCTP <=> dUTP. dCTP + H2O <=> dUTP + Ammonia (R02325, EC 3.5.4.13). Catalysed by dCTP deaminase: Dtur_0052.
* dUDP <=> dUMP. ATP + dUMP <=> ADP + dUDP (R02098, EC 2.7.4.9). Catalysed by dTMP kinase: Dtur_0787.
* dUTP <=> UTP. UTP + Formate <=> dUTP + CO2 + H2O (R11635, EC 1.1.98.6). Catalysed by ribonucleoside-triphosphate reductase (formate): Dtur_1698.
* CTP <=> dCTP. CTP + Formate <=> dCTP + CO2 + H2O (R11636, EC 1.1.98.6). Catalysed by ribonucleoside-triphosphate reductase (formate): Dtur_1698.
* L-Serine <=> 5,10-Methylenetetrahydromethanopterin. L-Serine + 5,6,7,8-Tetrahydromethanopterin <=> 5,10-Methylenetetrahydromethanopterin + Glycine + H2O (R09099, EC 2.1.2.1). Catalysed by glycine hydroxymethyltransferase: Dtur_0810.
* Chitin <=> N-Acetyl-D-glucosamine. Chitin + H2O <=> N-Acetyl-D-glucosamine + Chitin (R01206, EC 3.2.1.14). Catalysed by chitinase: Dtur_0523.
* Chitin <=> Chitobiose. Chitin + H2O <=> Chitobiose + Chitin (R02334, EC 3.2.1.14). Catalysed by chitinase: Dtur_0523.
* Chitobiose <=> N-Acetyl-D-glucosamine. Chitobiose + H2O <=> 2 N-Acetyl-D-glucosamine (R00022, EC 3.2.1.52). Catalysed by hexosaminidase: Dtur_0222.
* Chitobiose <=> N-Acetyl-alpha-D-glucosamine 1-phosphate. Chitobiose + Orthophosphate <=> N-Acetyl-D-glucosamine + N-Acetyl-alpha-D-glucosamine 1-phosphate (R09942, EC 2.4.1.280). Catalysed by N,N'-diacetylchitobiose phosphorylase: Dtur_0648.
* Uroporphyrinogen I <=> Coproporphyrinogen I. Uroporphyrinogen I <=> Coproporphyrinogen I + 4 CO2 (R04972, EC 4.1.1.37). Catalysed by uroporphyrinogen decarboxylase: Dtur_0731.
* Hydroxyproline <=> L-1-Pyrroline-3-hydroxy-5-carboxylate. Hydroxyproline + NAD+ <=> L-1-Pyrroline-3-hydroxy-5-carboxylate + NADH + H+ (R03291, EC 1.5.1.2). Catalysed by pyrroline-5-carboxylate reductase: Dtur_1304.
* Hydroxyproline <=> L-1-Pyrroline-3-hydroxy-5-carboxylate. Hydroxyproline + NADP+ <=> L-1-Pyrroline-3-hydroxy-5-carboxylate + NADPH + H+ (R03293, EC 1.5.1.2). Catalysed by pyrroline-5-carboxylate reductase: Dtur_1304.
* alpha-D-Ribose 1-phosphate <=> D-Ribose 5-phosphate (R01057, EC 5.4.2.2, 5.4.2.7). Catalysed by phosphopentomutase: Dtur_1472; phosphomannomutase / phosphoglucomutase: Dtur_0067.
* UMP <=> UTP. UTP + H2O <=> UMP + Diphosphate (R00662, EC 3.6.1.-). Catalysed by nucleoside triphosphate pyrophosphatase: Dtur_1405.
* UMP <=> Uridine. UMP + H2O <=> Uridine + Orthophosphate (R00963, EC 3.1.3.5). Catalysed by 5'/3'-nucleotidase: Dtur_1108.
* UMP <=> Uracil. UMP + Diphosphate <=> Uracil + 5-Phospho-alpha-D-ribose 1-diphosphate (R00966, EC 2.4.2.9). Catalysed by uracil phosphoribosyltransferase: Dtur_0811; pyrimidine operon attenuation protein / uracil phosphoribosyltransferase: Dtur_1576.
* UMP <=> Uridine. UTP + Uridine <=> UDP + UMP (R00967). Catalysed by uridine kinase: Dtur_0031.
* UMP <=> Uridine. GTP + Uridine <=> GDP + UMP (R00968, EC 2.7.1.48). Catalysed by uridine kinase: Dtur_0031.
* UMP <=> Uridine. ITP + Uridine <=> IDP + UMP (R00970). Catalysed by uridine kinase: Dtur_0031.
* UMP <=> Uridine. dGTP + Uridine <=> dGDP + UMP (R01880). Catalysed by uridine kinase: Dtur_0031.
* UMP <=> Uridine. dTTP + Uridine <=> dTDP + UMP (R02097). Catalysed by uridine kinase: Dtur_0031.
* UMP <=> Uridine. dCTP + Uridine <=> dCDP + UMP (R02327). Catalysed by uridine kinase: Dtur_0031.
* UMP <=> Uridine. dUTP + Uridine <=> dUDP + UMP (R02332). Catalysed by uridine kinase: Dtur_0031.
* Thiamin diphosphate <=> Thiamin monophosphate. Thiamin diphosphate + H2O <=> Thiamin monophosphate + Orthophosphate (R00615, EC 3.6.1.15). Catalysed by nucleoside-triphosphatase: Dtur_1583.
* Thiamin diphosphate <=> Thiamin triphosphate. Thiamin diphosphate + ADP <=> Thiamin triphosphate + AMP (R11319, EC 2.7.4.3). Catalysed by adenylate kinase: Dtur_1001.
* Inositol 1-phosphate <=> myo-Inositol. Inositol 1-phosphate + H2O <=> myo-Inositol + Orthophosphate (R01185, EC 3.1.3.25). Catalysed by myo-inositol-1(or 4)-monophosphatase: Dtur_0898.
* 5-Deoxy-D-glucuronate <=> 2-Deoxy-5-keto-D-gluconic acid (R08503, EC 5.3.1.30). Catalysed by 5-deoxy-glucuronate isomerase: Dtur_0646.
* D-Tagaturonate <=> D-Fructuronate (R11624, EC 5.1.2.7). Catalysed by tagaturonate epimerase: Dtur_0194.
* Menaquinone <=> Menaquinol. Menaquinone + H+ + NADH <=> Menaquinol + NAD+ (R02964, EC 1.6.5.2). Catalysed by NAD(P)H dehydrogenase (quinone): Dtur_0330.
* L-Aspartate 4-semialdehyde <=> L-Homocysteine. Hydrogen sulfide + L-Aspartate 4-semialdehyde + 2 Reduced ferredoxin + 2 H+ <=> L-Homocysteine + H2O + 2 Oxidized ferredoxin (R12505, EC 2.8.1.16). Catalysed by L-aspartate semialdehyde sulfurtransferase: Dtur_0732; L-aspartate semialdehyde sulfurtransferase ferredoxin: Dtur_0733.
* meso-2,6-Diaminoheptanedioate <=> UDP-N-acetylmuramoyl-L-alanyl-gamma-D-glutamyl-meso-2,6-diaminopimelate. ATP + UDP-N-acetylmuramoyl-L-alanyl-D-glutamate + meso-2,6-Diaminoheptanedioate <=> ADP + Orthophosphate + UDP-N-acetylmuramoyl-L-alanyl-gamma-D-glutamyl-meso-2,6-diaminopimelate (R02788, EC 6.3.2.13). Catalysed by UDP-N-acetylmuramoyl-L-alanyl-D-glutamate--2,6-diaminopimelate ligase: Dtur_1252.
* UDP-N-acetylmuramoyl-L-alanyl-gamma-D-glutamyl-meso-2,6-diaminopimelate <=> UDP-N-acetylmuramoyl-L-alanyl-D-glutamyl-6-carboxy-L-lysyl-D-alanyl-D-alanine. ATP + UDP-N-acetylmuramoyl-L-alanyl-gamma-D-glutamyl-meso-2,6-diaminopimelate + D-Alanyl-D-alanine <=> ADP + Orthophosphate + UDP-N-acetylmuramoyl-L-alanyl-D-glutamyl-6-carboxy-L-lysyl-D-alanyl-D-alanine (R04617, EC 6.3.2.10). Catalysed by UDP-N-acetylmuramoyl-tripeptide--D-alanyl-D-alanine ligase: Dtur_1251.
* UDP-N-acetylmuramoyl-L-alanyl-D-glutamyl-6-carboxy-L-lysyl-D-alanyl-D-alanine <=> Undecaprenyl-diphospho-N-acetylmuramoyl-L-alanyl-D-glutamyl-meso-2,6-diaminopimeloyl-D-alanyl-D-alanine. UDP-N-acetylmuramoyl-L-alanyl-D-glutamyl-6-carboxy-L-lysyl-D-alanyl-D-alanine + di-trans,poly-cis-Undecaprenyl phosphate <=> UMP + Undecaprenyl-diphospho-N-acetylmuramoyl-L-alanyl-D-glutamyl-meso-2,6-diaminopimeloyl-D-alanyl-D-alanine (R05630, EC 2.7.8.13). Catalysed by phospho-N-acetylmuramoyl-pentapeptide-transferase: Dtur_1250.
* Undecaprenyl-diphospho-N-acetylmuramoyl-L-alanyl-D-glutamyl-meso-2,6-diaminopimeloyl-D-alanyl-D-alanine <=> Undecaprenyl-diphospho-N-acetylmuramoyl-(N-acetylglucosamine)-L-alanyl-D-glutamyl-meso-2,6-diaminopimeloyl-D-alanyl-D-alanine. Undecaprenyl-diphospho-N-acetylmuramoyl-L-alanyl-D-glutamyl-meso-2,6-diaminopimeloyl-D-alanyl-D-alanine + UDP-N-acetyl-alpha-D-glucosamine <=> Undecaprenyl-diphospho-N-acetylmuramoyl-(N-acetylglucosamine)-L-alanyl-D-glutamyl-meso-2,6-diaminopimeloyl-D-alanyl-D-alanine + UDP (R05032, EC 2.4.1.227). Catalysed by UDP-N-acetylglucosamine--N-acetylmuramyl-(pentapeptide) pyrophosphoryl-undecaprenol N-acetylglucosamine transferase: Dtur_1247.
* Sucrose <=> D-Glucose + D-Fructose. Sucrose + H2O <=> D-Fructose + D-Glucose (R00801, EC 3.2.1.20, 3.2.1.26). Catalysed by alpha-glucosidase: Dtur_0171, Dtur_0650; beta-fructofuranosidase: Dtur_0551.
* Cellobiose <=> D-Glucose. Cellobiose + H2O <=> 2 D-Glucose (R00306, EC 3.2.1.21). Catalysed by beta-glucosidase: Dtur_0289, Dtur_1723; beta-glucosidase: Dtur_0462, Dtur_1799.
* Cellobiose <=> D-Glucose 1-phosphate. Cellobiose + Orthophosphate <=> D-Glucose 1-phosphate + D-Glucose (R00952, EC 2.4.1.20). Catalysed by cellobiose phosphorylase: Dtur_0649.
* Cellulose <=> Cellodextrin. Cellulose + H2O <=> Cellulose + Cellodextrin (R11307, EC 3.2.1.4). Catalysed by endoglucanase: Dtur_0276, Dtur_0669, Dtur_0670, Dtur_1586.
* Cellodextrin <=> Cellobiose. Cellodextrin + (n-2) H2O <=> (n-2) D-Glucose + Cellobiose (R02887, EC 3.2.1.21). Catalysed by beta-glucosidase: Dtur_0289, Dtur_1723; beta-glucosidase: Dtur_0462, Dtur_1799.
* Cellodextrin <=> Cellobiose (R11308, EC 3.2.1.4). Catalysed by endoglucanase: Dtur_0276, Dtur_0669, Dtur_0670, Dtur_1586.
* beta-D-Glucoside <=> D-Glucose. beta-D-Glucoside + H2O <=> D-Glucose + ROH (R03527, EC 3.2.1.21). Catalysed by beta-glucosidase: Dtur_0289, Dtur_1723; beta-glucosidase: Dtur_0462, Dtur_1799.
* L-Xylulose <=> L-Xylulose 1-phosphate. ATP + L-Xylulose <=> ADP + L-Xylulose 1-phosphate (R01902, EC 2.7.1.5). Catalysed by rhamnulokinase: Dtur_0428.
* Formylanthranilate <=> Anthranilate. Formylanthranilate + H2O <=> Formate + Anthranilate (R00988, EC 3.5.1.9). Catalysed by arylformamidase: Dtur_0925.
* Nicotinate D-ribonucleotide <=> Nicotinate. Nicotinate D-ribonucleotide + Diphosphate + ADP + Orthophosphate <=> Nicotinate + 5-Phospho-alpha-D-ribose 1-diphosphate + ATP + H2O + H+ (R01724, EC 6.3.4.21). Catalysed by nicotinate phosphoribosyltransferase: Dtur_0123.
* Nicotinate D-ribonucleotide <=> Nicotinate D-ribonucleoside. Nicotinate D-ribonucleotide + H2O <=> Nicotinate D-ribonucleoside + Orthophosphate (R03346, EC 3.1.3.5). Catalysed by 5'/3'-nucleotidase: Dtur_1108.
* NAD+ <=> NADP+. ATP + NAD+ <=> ADP + NADP+ (R00104, EC 2.7.1.23). Catalysed by NAD+ kinase: Dtur_1046.
* dGDP <=> dGTP. dGTP + Pyruvate <=> dGDP + Phosphoenolpyruvate (R01858, EC 2.7.1.40). Catalysed by pyruvate kinase: Dtur_1796.
* dGDP <=> dGMP. ATP + dGMP <=> ADP + dGDP (R02090, EC 2.7.4.8). Catalysed by guanylate kinase: Dtur_1443.
* Links Enzyme N6-(lipoyl)lysine + 4-Methyl-2-oxopentanoate and [Dihydrolipoyllysine-residue (2-methylpropanoyl)transferase] S-(3-methylbutanoyl)dihydrolipoyllysine. 4-Methyl-2-oxopentanoate + Enzyme N6-(lipoyl)lysine <=> [Dihydrolipoyllysine-residue (2-methylpropanoyl)transferase] S-(3-methylbutanoyl)dihydrolipoyllysine + CO2 (R01702, EC 1.2.4.4). Catalysed by 2-oxoisovalerate dehydrogenase E1 component: Dtur_0419.
* 1,4-beta-D-Mannan <=> D-Mannose. 1,4-beta-D-Mannan + (n-1) H2O <=> n D-Mannose (R01332, EC 3.2.1.78). Catalysed by mannan endo-1,4-beta-mannosidase: Dtur_0277, Dtur_0629.
* L-Alanine <=> Pyruvate. L-Alanine + NAD+ + H2O <=> Pyruvate + Ammonia + NADH + H+ (R00396, EC 1.4.1.1). Catalysed by alanine dehydrogenase: Dtur_1049.
* L-Alanine <=> D-Alanine (R00401, EC 5.1.1.1). Catalysed by alanine racemase: Dtur_1498.
* Formylmethanofuran <=> Formate. Formylmethanofuran + H2O <=> Formate + Methanofuran (R08060, EC 1.2.7.12). Catalysed by formylmethanofuran dehydrogenase subunit E: Dtur_0248.
* Formate <=> CO2. Formate + NAD+ <=> H+ + CO2 + NADH (R00519, EC 1.17.1.9). Catalysed by formate dehydrogenase major subunit: Dtur_0076.
* Indole <=> L-Tryptophan. L-Serine + Indole <=> L-Tryptophan + H2O (R00674, EC 4.2.1.20). Catalysed by tryptophan synthase alpha chain: Dtur_0696; tryptophan synthase beta chain: Dtur_0695; tryptophan synthase beta chain: Dtur_1259.
* D-Gluconic acid <=> 6-Phospho-D-gluconate. ATP + D-Gluconic acid <=> ADP + 6-Phospho-D-gluconate (R01737, EC 2.7.1.12). Catalysed by gluconokinase: Dtur_0196.
* O-Phospho-L-serine <=> L-Cysteine. O-Phospho-L-serine + Hydrogen sulfide <=> L-Cysteine + Orthophosphate (R07274, EC 2.5.1.47). Catalysed by cysteine synthase: Dtur_0030.
* Thymine <=> Thymidine. Thymidine + Orthophosphate <=> Thymine + 2-Deoxy-D-ribose 1-phosphate (R01570, EC 2.4.2.2). Catalysed by pyrimidine-nucleoside phosphorylase: Dtur_1471.
* Thymidine <=> dTMP. ATP + Thymidine <=> ADP + dTMP (R01567, EC 2.7.1.21). Catalysed by thymidine kinase: Dtur_0803.
* dTTP <=> dTMP. dTTP + H2O <=> dTMP + Diphosphate (R11323, EC 3.6.1.-). Catalysed by nucleoside triphosphate pyrophosphatase: Dtur_1405.
* Thymidine <=> dTMP. dTMP + H2O <=> Thymidine + Orthophosphate (R01569, EC 3.1.3.5). Catalysed by 5'/3'-nucleotidase: Dtur_1108.
* Biotin <=> Biotinyl-5'-AMP. ATP + Biotin <=> Diphosphate + Biotinyl-5'-AMP (R01074, EC 6.3.4.15). Catalysed by BirA family transcriptional regulator, biotin operon repressor / biotin---[acetyl-CoA-carboxylase] ligase: Dtur_1214.
